326522.8 (emmamglass/ProbioticsAndWomensHealth): Inositol phosphate metabolism
Organism: Neisseria animaloris
3 reactions and 3 genes.
The model file names no subsystems; reactions are grouped by the subsystem or pathway that their identifiers have in BiGG, VMH, KEGG or MetaCyc, so a group may be only a fragment of its pathway.
Gene identifiers with a prefix, such as nzo:SAMEA4504057_2182, appear to be sequence matches in KEGG and can belong to other species.

reaction | equation | compartment | EC | gene rule | PMID
rxn30897_c: 1D-myo-Inositol 1-phosphate phosphohydrolase | H2O + Inositol 1-phosphate → Phosphate + L-Inositol | cytosol | 3.1.3.25 | nzo:SAMEA4504057_2182 or nzo:SAMEA4504057_1934 | -
rxn28169_c: 1D-myo-Inositol 4-phosphate phosphohydrolase | Inositol 4-phosphate + H2O → Phosphate + L-Inositol | cytosol | 3.1.3.25 | nzo:SAMEA4504057_2182 or nzo:SAMEA4504057_1934 | -
rxn16798_c: D-Chiro-Inositol:Nad+ Oxidoreductase | (+)-chiro-inositol + NAD ⇌ (2R,3R,4S,5S,6R)-2,3,4,5,6-pentahydroxycyclohexanone + NADH + H+ | cytosol | 1.1.1.18, 1.1.1.369 | agv:OJF2_43990 | -